One subsystem of SRR9222324.asm1 (Gibbons-Lab/2021_microbiome_course_data), a genome-scale metabolic model of an organism or community that the file does not name: 3 reactions and 1 gene.
The model file names no subsystems; reactions are grouped by the subsystem or pathway that their identifiers have in BiGG, VMH, KEGG or MetaCyc, so a group may be only a fragment of its pathway.

1. Methylcrotonoyl-CoA carboxylase, EC 6.4.1.4
   3-Methylbut-2-enoyl-CoA + ATP + Bicarbonate -> 3-Methylglutaconyl-CoA + ADP + H+ + Phosphate  (cytosol)
   Genes: k141_37_66

2. Methylglutaconyl-CoA hydratase, EC 4.2.1.18
   3-Methylglutaconyl-CoA + H2O <-> Hydroxymethylglutaryl CoA  (cytosol)

3. 2-oxoisovalerate dehydrogenase (acylating; 3-methyl-2-oxopentanoate), EC 1.2.1.25
   (S)-3-Methyl-2-oxopentanoate + CoA + NAD+ -> 2-Methylbutanoyl-CoA + CO2 + NADH  (cytosol)

Subsystem: Valine, leucine and isoleucine degradation